# Cardiolipin Biosynthesis CL(i-15:0/a-17:0/18:0/18:0) (SMP0422216)

Organism: Mus musculus
Category: Metabolite Pathway / Metabolic

## Description
Cardiolipin (CL) is an important component of the inner mitochondrial membrane where it constitutes about 20% of the total lipid composition. It is essential for the optimal function of numerous enzymes that are involved in mitochondrial energy metabolism (Wikipedia). Cardiolipin biosynthesis occurs mainly in the mitochondria, but there also exists an alternative synthesis route for CDP-diacylglycerol that takes place in the endoplasmic reticulum. This second route may supplement this pathway. All membrane-localized enzymes are coloured dark green in the image. First, dihydroxyacetone phosphate (or glycerone phosphate) from glycolysis is used by the cytosolic enzyme glycerol-3-phosphate dehydrogenase [NAD(+)] to synthesize sn-glycerol 3-phosphate. Second, the mitochondrial outer membrane enzyme glycerol-3-phosphate acyltransferase esterifies an acyl-group to the sn-1 position of sn-glycerol 3-phosphate to form 1-acyl-sn-glycerol 3-phosphate (lysophosphatidic acid or LPA). Third, the enzyme 1-acyl-sn-glycerol-3-phosphate acyltransferase converts LPA into phosphatidic acid (PA or 1,2-diacyl-sn-glycerol 3-phosphate) by esterifying an acyl-group to the sn-2 position of the glycerol backbone. PA is then transferred to the inner mitochondrial membrane to continue cardiolipin synthesis. Fourth, magnesium-dependent phosphatidate cytidylyltransferase catalyzes the conversion of PA into CDP-diacylglycerol. Fifth, CDP-diacylglycerol--glycerol-3-phosphate 3-phosphatidyltransferase synthesizes phosphatidylglycerophosphate (PGP). Sixth, phosphatidylglycerophosphatase and protein-tyrosine phosphatase dephosphorylates PGP to form phosphatidylglycerol (PG). Last, cardiolipin synthase catalyzes the synthesis of cardiolipin by transferring a phosphatidyl group from a second CDP-diacylglycerol to PG. It requires a divalent metal cation cofactor.

## Reactions among these elements
1. Dihydroxyacetone phosphate + NADH => Glycerol 3-phosphate + NAD; catalysed by Glycerol-3-phosphate dehydrogenase [NAD(+)], cytoplasmic (Gpd1)
2. Isopentadecanoyl-CoA + Glycerol 3-phosphate => Coenzyme A + LysoPA(i-15:0/0:0); catalysed by Glycerol-3-phosphate acyltransferase

## Proteins
Glycerol-3-phosphate dehydrogenase [NAD(+)], cytoplasmic (Gpd1, P13707); Glycerol-3-phosphate dehydrogenase [NAD(+)], cytoplasmic (Gpd1, Q5DTS5); 1-Acyl-sn-glycerol-3-phosphate acyltransferase epsilon (Agpat5, Q9D1E8); 1-acyl-sn-glycerol-3-phosphate acyltransferase epsilon (Agpat5, Q8CGN6); Phosphatidate cytidylyltransferase 2 (Cds2, Q99L43); Phosphatidate cytidylyltransferase 2 (Cds2, Q6NSU1); CDP-diacylglycerol--glycerol-3-phosphate 3-phosphatidyltransferase, mitochondrial (Pgs1, Q8BHF7); CDP-diacylglycerol--glycerol-3-phosphate 3-phosphatidyltransferase, mitochondrial (Pgs1, Q8R4R7); Phosphatidylglycerophosphatase and protein-tyrosine phosphatase 1 (Ptpmt1, Q66GT5); Phosphatidylglycerophosphatase and protein-tyrosine phosphatase 1 (Ptpmt1, Q9D622); Glycerol-3-phosphate acyltransferase; Cardiolipin synthase

## Genes in the diagram
Gpam, Crls1

## Metabolites
Anteisoheptadecanoyl-CoA; CDP-DG(18:0/18:0); CDP-DG(i-15:0/a-17:0); Coenzyme A; Cytidine monophosphate; Cytidine triphosphate; Dihydroxyacetone phosphate; Glycerol 3-phosphate; Hydrogen Ion; Isopentadecanoyl-CoA; LysoPA(i-15:0/0:0); NAD; NADH; PG(16:0/16:0); Phosphate; Pyrophosphate; Water

## References
PMID 3027100, PMID 3755721, PMID 3015943, PMID 1721057, PMID 16682971, PMID 16141072